One subsystem of 37330.24 (emmamglass/ProbioticsAndWomensHealth), a genome-scale metabolic model of Nocardia nova: 18 reactions and 31 genes.
The model file names no subsystems; reactions are grouped by the subsystem or pathway that their identifiers have in BiGG, VMH, KEGG or MetaCyc, so a group may be only a fragment of its pathway.
Identifiers like phh:AFB00_25825 are KEGG genes, often of other species, which seem to stand in for this genome's matching genes.

reaction | equation | compartment | EC | gene rule | PMID
L-Arogenate hydro-lyase (decarboxylating) | Pretyrosine + H+ => L-Phenylalanine + H2O + CO2 | cytosol | 4.2.1.51, 4.2.1.91 | phh:AFB00_25825 or nno:NONO_c44430 or rhz:RHPLAN_60260 or cun:Cul210932_2191 or kal:KALB_4708 or nno:NONO_c00960 or mye:AB431_16090 | -
Dahpsyn-Rxn.N | D-Erythrose4-phosphate + H2O + Phosphoenolpyruvate => DAHP + Phosphate | cytosol | 2.5.1.54, 4.1.2.15 | nno:NONO_c06860 or nno:NONO_c23410 or sacg:FDZ84_20980 | -
3-Dehydroquinate-Synthase-Rxn.D | DAHP => 5-Dehydroquinate + Phosphate | cytosol | 4.2.3.4 | nno:NONO_c45420 or nno:NONO_c45410 | -
3-DEHYDROQUINATE-DEHYDRATASE-RXN | 5-Dehydroquinate <=> H2O + 3-Dehydroshikimate | cytosol | 4.2.1.10 | nno:NONO_c74630 | -
Shikimate 5-Dehydrogenase | Shikimate + NADP <=> 3-Dehydroshikimate + NADPH + H+ | cytosol | 1.1.1.25, 1.1.1.282 | nno:NONO_c45440 or msu:MS0133 | -
ATP:shikimate 3-phosphotransferase | ATP + Shikimate <=> ADP + H+ + 3-phosphoshikimate | cytosol | 2.7.1.71 | nno:NONO_c45410 | -
3-Phosphoshikimate 1-Carboxyvinyltransferase | 3-phosphoshikimate + Phosphoenolpyruvate => 5-O--1-Carboxyvinyl-3-phosphoshikimate + Phosphate | cytosol | 2.5.1.19 | nno:NONO_c62790 | -
Chorismate Synthase | 5-O--1-Carboxyvinyl-3-phosphoshikimate => Phosphate + Chorismate | cytosol | 4.2.3.5 | brv:CFK39_00005 or nno:NONO_c45400 | -
ANS | L-Glutamine + Chorismate => Pyruvate + L-Glutamate + H+ + Anthranilate | cytosol | 4.1.3.27 | nno:NONO_c24470 or sen:SACE_5354 | -
ANPRT | Anthranilate + PRPP => N-5-phosphoribosyl-anthranilate + PPi + H+ | cytosol | 2.4.2.18 | sat:SYN_02590 or daa:AKL17_1428 or nno:NONO_c23220 | -
Pra Isomerase | N-5-phosphoribosyl-anthranilate <=> 1-(2-carboxyphenylamino)-1-deoxyribulose 5-phosphate | cytosol | 5.3.1.24 | nno:NONO_c73190 | -
1-(2-Carboxyphenylamino)-1-deoxy-D-ribulose-5-phosphate | 1-(2-carboxyphenylamino)-1-deoxyribulose 5-phosphate + H+ => H2O + CO2 + Indoleglycerol phosphate | cytosol | 4.1.1.48 | nno:NONO_c24490 | -
(1S,2R)-1-C-(Indol-3-Yl)Glycerol 3-Phosphate D-Glyceraldehyde-3-Phosphate-Lyase | Indoleglycerol phosphate <=> indol + Glyceraldehyde3-phosphate | cytosol | 4.1.2.8, 4.2.1.20 | nno:NONO_c24500 or nno:NONO_c24510 or nno:NONO_c20770 | -
L-Serine hydro-lyase (adding indoleglycerol-phosphate) | L-Serine + indol => L-Tryptophan + H2O | cytosol | 4.2.1.122, 4.2.1.20 | nno:NONO_c24500 or nno:NONO_c24510 or nno:NONO_c20770 | -
Chorismate Pyruvate-Lyase (Amino-Accepting; Anthranilate-Forming) | NH3 + Chorismate => H2O + Pyruvate + H+ + Anthranilate | cytosol | 4.1.3.27 | nno:NONO_c24470 or sen:SACE_5354 | -
Chorismate Mutase | Chorismate => Prephenate | cytosol | 5.4.99.5 | nno:NONO_c68050 or nno:NONO_c00560 | -
Prephenate Dehydratase | Prephenate + H+ => Phenylpyruvate + H2O + CO2 | cytosol | 4.2.1.51, 4.2.1.91 | phh:AFB00_25825 or nno:NONO_c44430 or rhz:RHPLAN_60260 or cun:Cul210932_2191 or kal:KALB_4708 or nno:NONO_c00960 or mye:AB431_16090 | -
Prephenate Dehydrogenase | NAD + Prephenate => NADH + CO2 + p-hydroxyphenylpyruvate | cytosol | 1.3.1.12 | nno:NONO_c02120 | -

Subsystem: Phenylalanine, tyrosine and tryptophan biosynthesis